Fatty acid desaturation (even-chain) in Homo sapiens
Subsystem of SR (SysBioChalmers/EnzymeConstrained_humanModels), a genome-scale metabolic model of Homo sapiens. It holds 12 reactions and 4 genes.

1. Stearoyl Coenzyme A 9-Desaturase, EC 1.14.19.1
   H+ + myristoyl-CoA + NADPH + O2 => (9E)-tetradecenoyl-CoA + 2 H2O + NADP+  (cytosol)
   Genes: SCD

2. Stearoyl Coenzyme A 9-Desaturase, EC 1.14.19.1
   H+ + myristoyl-CoA + NADPH + O2 => (7Z)-tetradecenoyl-CoA + 2 H2O + NADP+  (cytosol)
   Genes: SCD

3. Stearoyl Coenzyme A 9-Desaturase, EC 1.14.19.1
   H+ + myristoyl-CoA + NADPH + O2 => 5-tetradecenoyl-CoA + 2 H2O + NADP+  (cytosol)
   Genes: SCD

4. HMR_2286, EC 1.14.19.1
   H+ + NADPH + O2 + palmitoyl-CoA => 2 H2O + NADP+ + palmitoleoyl-CoA  (cytosol)
   Genes: SCD

5. Stearoyl Coenzyme A 9-Desaturase, EC 1.14.19.1
   H+ + NADPH + O2 + palmitoyl-CoA => 7-hexadecenoyl-CoA + 2 H2O + NADP+  (cytosol)
   Genes: SCD

6. Stearoyl Coenzyme A 9-Desaturase, EC 1.14.19.1
   H+ + NADPH + O2 + stearoyl-CoA => (13Z)-octadecenoyl-CoA + 2 H2O + NADP+  (cytosol)
   Genes: SCD

7. Stearoyl Coenzyme A 9-Desaturase, EC 1.14.19.1
   H+ + NADPH + O2 + stearoyl-CoA => cis-vaccenoyl-CoA + 2 H2O + NADP+  (cytosol)
   Genes: SCD

8. HMR_2294, EC 1.14.19.1
   H+ + NADPH + O2 + stearoyl-CoA => 2 H2O + NADP+ + oleoyl-CoA  (cytosol)
   Genes: SCD

9. HMR 2359, EC 1.14.19.-
   H+ + NADPH + O2 + oleoyl-CoA => (6Z,9Z)-octadecadienoyl-CoA + 2 H2O + NADP+  (cytosol)
   Genes: FADS2 or FADS1 or FADS3

10. Stearoyl Coenzyme A 9-Desaturase, EC 1.14.19.1
   H+ + NADPH + O2 + stearoyl-CoA => (9E)-octadecenoyl-CoA + 2 H2O + NADP+  (cytosol)
   Genes: SCD

11. Stearoyl Coenzyme A 9-Desaturase, EC 1.14.19.1
   H+ + NADPH + O2 + stearoyl-CoA => (7Z)-octadecenoyl-CoA + 2 H2O + NADP+  (cytosol)
   Genes: SCD

12. HMR 2365, EC 1.14.19.-
   (8Z,11Z)-eicosadienoyl-CoA + H+ + NADPH + O2 => (5Z,8Z,11Z)-eicosatrienoyl-CoA + 2 H2O + NADP+  (cytosol)
   Genes: FADS2 or FADS1 or FADS3